Glutamate metabolism in an organism or community that the file does not name
Subsystem of G2M07 (sirno/niche_expansion_data), a genome-scale metabolic model of an organism or community that the file does not name. It holds 5 reactions and 7 genes.
The model file names no subsystems; reactions are grouped by the subsystem or pathway that their identifiers have in BiGG, VMH, KEGG or MetaCyc, so a group may be only a fragment of its pathway.

reaction | equation | compartment | EC | gene rule | PMID
GLNS: Glutamine synthetase | ATP + L-Glutamate + Ammonium -> ADP + L-Glutamine + H+ + Phosphate | cytosol | 6.3.1.2 | SEED_fig_6666666_304741_peg_1248 or SEED_fig_6666666_304741_peg_2554 | -
GLUN: Glutaminase | L-Glutamine + H2O -> L-Glutamate + Ammonium | cytosol | 6.3.5.5 | SEED_fig_6666666_304741_peg_66 | -
GLUDxi: Glutamate dehydrogenase  NAD | L-Glutamate + H2O + Nicotinamide adenine dinucleotide -> 2-Oxoglutarate + H+ + Nicotinamide adenine dinucleotide - reduced + Ammonium | cytosol | 1.4.1.4 | SEED_fig_6666666_304741_peg_101 | -
GLUSx: Glutamate synthase  NADH2 | 2-Oxoglutarate + L-Glutamine + H+ + Nicotinamide adenine dinucleotide - reduced -> 2 L-Glutamate + Nicotinamide adenine dinucleotide | cytosol | 1.4.1.14 | SEED_fig_6666666_304741_peg_3163 | -
GLUSy: Glutamate synthase (NADPH) | 2-Oxoglutarate + L-Glutamine + H+ + Nicotinamide adenine dinucleotide phosphate - reduced -> 2 L-Glutamate + Nicotinamide adenine dinucleotide phosphate | cytosol | 1.4.1.13 | SEED_fig_6666666_304741_peg_3163 or (SEED_fig_6666666_304741_peg_2755 and SEED_fig_6666666_304741_peg_2756) | -